One subsystem of Path2Models BMID000000142438, a genome-scale metabolic model of Streptococcus intermedius (strain JTH08): 1 reaction and 1 gene.
The model assigns no subsystems; reactions are grouped by the KEGG pathway of their KEGG reaction, so a group may be only a fragment of its pathway. Arrows are two-way because the pipeline did not curate directions.

1. acetaldehyde:NAD+ oxidoreductase (CoA-acetylating), EC 1.2.1.10
   H(+) + NADH(2-) + acetyl-CoA(4-) <=> CoA + acetaldehyde + NAD(+)  (intracellular)
   Genes: SCIM_0062
   KEGG R00228

Subsystem: Dioxin degradation